Cardiolipin Biosynthesis CL(18:0/20:3(11Z,14Z,17Z)/14:0/22:6(4Z,7Z,10Z,13Z,16Z,19Z)) (SMP0290660)

Organism: Mus musculus
Category: Metabolite Pathway / Metabolic

Summary
Cardiolipin (CL) is an important component of the inner mitochondrial membrane where it constitutes about 20% of the total lipid composition. It is essential for the optimal function of numerous enzymes that are involved in mitochondrial energy metabolism (Wikipedia). Cardiolipin biosynthesis occurs mainly in the mitochondria, but there also exists an alternative synthesis route for CDP-diacylglycerol that takes place in the endoplasmic reticulum. This second route may supplement this pathway. All membrane-localized enzymes are coloured dark green in the image. First, dihydroxyacetone phosphate (or glycerone phosphate) from glycolysis is used by the cytosolic enzyme glycerol-3-phosphate dehydrogenase [NAD(+)] to synthesize sn-glycerol 3-phosphate. Second, the mitochondrial outer membrane enzyme glycerol-3-phosphate acyltransferase esterifies an acyl-group to the sn-1 position of sn-glycerol 3-phosphate to form 1-acyl-sn-glycerol 3-phosphate (lysophosphatidic acid or LPA). Third, the enzyme 1-acyl-sn-glycerol-3-phosphate acyltransferase converts LPA into phosphatidic acid (PA or 1,2-diacyl-sn-glycerol 3-phosphate) by esterifying an acyl-group to the sn-2 position of the glycerol backbone. PA is then transferred to the inner mitochondrial membrane to continue cardiolipin synthesis. Fourth, magnesium-dependent phosphatidate cytidylyltransferase catalyzes the conversion of PA into CDP-diacylglycerol. Fifth, CDP-diacylglycerol--glycerol-3-phosphate 3-phosphatidyltransferase synthesizes phosphatidylglycerophosphate (PGP). Sixth, phosphatidylglycerophosphatase and protein-tyrosine phosphatase dephosphorylates PGP to form phosphatidylglycerol (PG). Last, cardiolipin synthase catalyzes the synthesis of cardiolipin by transferring a phosphatidyl group from a second CDP-diacylglycerol to PG. It requires a divalent metal cation cofactor.

Reactions among these elements
1. Dihydroxyacetone phosphate + NADH => Glycerol 3-phosphate + NAD; catalysed by Glycerol-3-phosphate dehydrogenase [NAD(+)], cytoplasmic (Gpd1)

Proteins
Glycerol-3-phosphate dehydrogenase [NAD(+)], cytoplasmic (Gpd1, P13707); Glycerol-3-phosphate dehydrogenase [NAD(+)], cytoplasmic (Gpd1, Q5DTS5); 1-Acyl-sn-glycerol-3-phosphate acyltransferase epsilon (Agpat5, Q9D1E8); 1-acyl-sn-glycerol-3-phosphate acyltransferase epsilon (Agpat5, Q8CGN6); Phosphatidate cytidylyltransferase 2 (Cds2, Q99L43); Phosphatidate cytidylyltransferase 2 (Cds2, Q6NSU1); CDP-diacylglycerol--glycerol-3-phosphate 3-phosphatidyltransferase, mitochondrial (Pgs1, Q8BHF7); CDP-diacylglycerol--glycerol-3-phosphate 3-phosphatidyltransferase, mitochondrial (Pgs1, Q8R4R7); Phosphatidylglycerophosphatase and protein-tyrosine phosphatase 1 (Ptpmt1, Q66GT5); Phosphatidylglycerophosphatase and protein-tyrosine phosphatase 1 (Ptpmt1, Q9D622); Glycerol-3-phosphate acyltransferase; Cardiolipin synthase

Genes in the diagram
Gpam, Crls1

Metabolites
Coenzyme A; Cytidine monophosphate; Cytidine triphosphate; Dihydroxyacetone phosphate; Eicosatrienoyl-CoA; Glycerol 3-phosphate; Heptadecanoyl-CoA; Hydrogen Ion; LysoPA(18:0/0:0); NAD; NADH; PG(16:0/16:0); Phosphate; Pyrophosphate; Water

References
PMID 3027100, PMID 3755721, PMID 3015943, PMID 1721057, PMID 16682971, PMID 16141072